AGORA2 Dorea nov ERR2230118: Reactions with no subsystem
Organism: Dorea nov ERR2230118
8 reactions and 9 genes.

1. ATP synthase (four protons for one ATP) (ATPS4), EC 3.6.3.14
   ADP [cytosol] + 4 H+ [extracellular space] + phosphate [cytosol] => ATP [cytosol] + H2O [cytosol] + 3 H+ [cytosol]
   Genes: unknown gene and (ERR2230118.contigs.RAST.CDS.1170 or ERR2230118.contigs.RAST.CDS.2062) and ERR2230118.contigs.RAST.CDS.2060 and unknown genes and ERR2230118.contigs.RAST.CDS.2061 and ERR2230118.contigs.RAST.CDS.2058 and ERR2230118.contigs.RAST.CDS.2059

2. Dimethyl sulfoxide reductase (Menaquinol 8) (DMSOR1), EC 1.8.5.3
   Dimethyl sulfoxide + Menaquinol 8 => Dimethyl sulfide + H2O + Menaquinone 8  (cytosol)
   Genes: ERR2230118.contigs.RAST.CDS.103 and unknown genes

3. bio1
   0.0030965 10-Formyltetrahydrofolate + 0.0030965 2-Demethylmenaquinone 8 + 0.0030965 5-Methyltetrahydrofolate + 0.0030965 acyl carrier protein + 0.025011 Peptidoglycan polymer (n subunits) + 0.0030965 Adenosylcobalamin + 0.42793 L-alanine + 0.0030965 S-Adenosyl-L-methionine + 0.2467 L-arginine + 0.20083 L-asparagine + 0.20083 L-aspartate + 40.1102 ATP + 0.0030965 calcium(2+) + 0.0030965 Chloride + 0.010648 cardiolipin (tetraoctadecanoyl, n-C18:0) + 0.010648 cardiolipin (14-methyl-hexadecanoyl, anteiso-C17) + 0.010648 cardiolipin (15-methyl-hexadecanoyl, iso-C17) + 0.0030965 CoA + 0.0030965 Co2+ + 0.084104 CTP + 0.0030965 Cu2+ + 0.076147 L-cysteine + 0.018888 dATP + 0.013156 dCTP + 0.013156 dGTP + DNA replication + 0.018888 dTTP + 0.0030965 FAD + 0.0030965 Fe2+ + 0.0030965 Fe3+ + 0.21909 L-glutamine + 0.21909 L-glutamate + 0.50987 Glycine + 0.001806 glycerol teichoic acid (n=45), linked, unsubstituted + 0.001806 glycerol teichoic acid (n=45), linked, D-ala substituted + 0.001806 glycerol teichoic acid (n=45), linked, glucose substituted + 0.0030965 Reduced glutathione + 0.13541 GTP + 35.5403 H2O + 0.079264 L-histidine + 0.2418 L-isoleucine + 0.0030965 potassium + 0.37539 L-leucine + 0.28544 L-lysine + 0.1278 L-methionine + 0.0030965 magnesium + 0.0030965 Mn2+ + 0.0030965 Menaquinone 8 + 0.0030965 NAD+ + 0.0030965 NADP+ + 0.010648 phosphatidylethanolamine (dioctadecanoyl, n-C18:0) + 0.010648 Phosphatidylethanolamine (14-methyl-hexadecanoyl, anteiso-C17) + 0.010648 Phosphatidylethanolamine (15-methyl-hexadecanoyl, iso-C17) + 0.010648 Phosphatidylglycerol (dioctadecanoyl, n-C18:0) + 0.010648 Phosphatidylglycerol (14-methyl-hexadecanoyl, anteiso-C17) + 0.010648 Phosphatidylglycerol (15-methyl-hexadecanoyl, iso-C17) + 0.15452 L-phenylalanine + 0.0030965 Protoheme + 0.18435 L-proline + Protein biosynthesis + 0.0030965 Putrescine + 0.0030965 Pyridoxal 5-phosphate + 0.0030965 Ubiquinone-8 + 0.0030965 Riboflavin + RNA transcription + 0.17946 L-serine + 0.0030965 Siroheme + 0.0030965 sulfate + 0.0030965 Spermidine + 0.001885 minor teichoic acid (acetylgalactosamine glucose phosphate, n=30) + 0.0030965 5,6,7,8-Tetrahydrofolate + 0.0030965 Thiamine diphosphate + 0.21107 L-threonine + 0.047202 L-tryptophan + 0.12068 L-tyrosine + 0.025011 Undecaprenyl diphosphate + 0.090832 UTP + 0.35223 L-valine + 0.0030965 Zinc => 0.025011 Peptidoglycan polymer (n-1 subunits) + 40 ADP + 0.0030965 apoprotein + Produced biomass + 0.0030965 Cobinamide + 0.0030965 5,6-Dimethylbenzimidazole + 40 H+ + 39.9969 phosphate + 0.48461 Diphosphate  (cytosol)

4. Dimethyl sulfoxide reductase (Demethylmenaquinol 8) (DMSOR2), EC 1.8.5.3
   2-Demethylmenaquinol 8 + Dimethyl sulfoxide => 2-Demethylmenaquinone 8 + Dimethyl sulfide + H2O  (cytosol)
   Genes: ERR2230118.contigs.RAST.CDS.103 and unknown genes

5. Nitrate reductase (Ubiquinol-8) (NO3R1), EC 1.7.99.4
   2 H+ [cytosol] + Nitrate [cytosol] + Ubiquinol-8 [cytosol] => H2O [cytosol] + 2 H+ [extracellular space] + Nitrite [cytosol] + Ubiquinone-8 [cytosol]
   Genes: ERR2230118.contigs.RAST.CDS.1548 or unknown genes and ERR2230118.contigs.RAST.CDS.1779)

6. Nitrate reductase (Menaquinol-8) (NO3R2), EC 1.7.99.4
   2 H+ [cytosol] + Menaquinol 8 [cytosol] + Nitrate [cytosol] => H2O [cytosol] + 2 H+ [extracellular space] + Menaquinone 8 [cytosol] + Nitrite [cytosol]
   Genes: ERR2230118.contigs.RAST.CDS.1548

7. Trimethylamine N-oxide reductase (menaquinol 8) (TMAOR1), EC 1.6.6.9
   H+ + Menaquinol 8 + Trimethylamine N-oxide => H2O + Menaquinone 8 + trimethylamine  (cytosol)
   Genes: unknown genes and ERR2230118.contigs.RAST.CDS.103

8. Trimethylamine N-oxide reductase (demethylmenaquinol 8) (TMAOR2), EC 1.6.6.9
   2-Demethylmenaquinol 8 + H+ + Trimethylamine N-oxide => 2-Demethylmenaquinone 8 + H2O + trimethylamine  (cytosol)
   Genes: unknown genes and ERR2230118.contigs.RAST.CDS.103